Porphyrin and chlorophyll metabolism in Odoribacter splanchnicus (metagenomic species pangenome msp_0062)
Subsystem of Gut microbiome atlas model msp_0062, a genome-scale metabolic model of Odoribacter splanchnicus (metagenomic species pangenome msp_0062). It holds 37 reactions.
The model file names no subsystems; reactions are grouped by the subsystem or pathway that their identifiers have in BiGG, VMH, KEGG or MetaCyc, so a group may be only a fragment of its pathway.

reaction | equation | compartment | EC | gene rule | PMID
rxn00029: 5-Aminolevulinate hydro-lyase(adding 5-aminolevulinate and | 2 5-Aminolevulinate -> 2 H2O + H+ + Porphobilinogen | cytosol | 4.2.1.24 | - | -
rxn00060: Porphobilinogen ammonia-lyase (polymerizing) | H2O + 4 Porphobilinogen -> 4 NH3 + Hydroxymethylbilane | cytosol | 2.5.1.61, 4.3.1.8 | - | -
rxn02264: Hydroxymethylbilane hydro-lyase(cyclizing) | Hydroxymethylbilane <-> H2O + UroporphyrinogenIII | cytosol | 4.2.1.75 | - | -
rxn02287: S-Adenosyl-L-methionine:uroporphyrin-III C-methyltransferase | 2 S-Adenosyl-L-methionine + UroporphyrinogenIII <-> 2 S-Adenosyl-homocysteine + 2 H+ + Precorrin 2 | cytosol | 2.1.1.107 | - | -
rxn02775: S-Adenosyl-L-methionine:precorrin-4 C20-methyltransferase | S-Adenosyl-L-methionine + H+ + Precorrin 2 <-> S-Adenosyl-homocysteine + Precorrin 3A | cytosol | 2.1.1.130 | - | -
rxn03491: S-Adenosyl-L-methionine:1-precorrin-6Y C5,15-methyltransferase | 2 S-Adenosyl-L-methionine + Precorrin 6B <-> CO2 + 2 S-Adenosyl-homocysteine + 2 H+ + Precorrin 8 | cytosol | 2.1.1.132 | - | -
rxn03513: S-Adenosyl-L-methionine:precorrin-3B C17-methyltransferase | S-Adenosyl-L-methionine + Precorrin 3B <-> S-Adenosyl-homocysteine + 2 H+ + Precorrin 4 | cytosol | 2.1.1.131 | - | -
rxn03514: S-adenosyl-L-methionine:precorrin-4 C11 methyltransferase | S-Adenosyl-L-methionine + Precorrin 4 <-> S-Adenosyl-homocysteine + H+ + Precorrin 5 | cytosol | 2.1.1.133 | - | -
rxn04047: precorrin-3B C17-methyltransferase | S-Adenosyl-L-methionine + Cobalt-precorrin 3 <-> S-Adenosyl-homocysteine + H+ + Cobalt-precorrin 4 | cytosol | 2.1.1.131 | - | -
rxn04048: cobalt-precorrin-4 methyltransferase | S-Adenosyl-L-methionine + Cobalt-precorrin 4 <-> S-Adenosyl-homocysteine + Cobalt-precorrin 5 | cytosol | 2.1.1.133 | - | -
rxn07587 | S-Adenosyl-homocysteine + H+ + Cobalt-precorrin 6 -> S-Adenosyl-L-methionine + Cobalt-precorrin 5B | cytosol | 2.1.1.195 | - | -
rxn04704: coproporphyrinogen-III:S-adenosyl-L-methionine | 2 S-Adenosyl-L-methionine + CoproporphyrinogenIII <-> 2 CO2 + 2 L-Methionine + ProtoporphyrinogenIX + 2 5'-Deoxyadenosine | cytosol | 1.3.99.22 | - | -
rxn14270: S-adenosyl-L-methionine:cobalt-factor-II C20-methyltransferase | S-Adenosyl-L-methionine + Cobalt-precorrin 2 <-> S-Adenosyl-homocysteine + Cobalt-factor III | cytosol | 2.1.1.151 | - | -
rxn01629: (S)-4-Amino-5-oxopentanoate 4,5-aminomutase | 5-Aminolevulinate <-> L-Glutamate1-semialdehyde | cytosol | 5.4.3.8 | - | -
rxn02056: S-Adenosyl-L-methionine:uroporphyrin-III C-methyltransferase | 2 H+ + Siroheme -> Sirohydrochlorin + Fe2+ | cytosol | 4.99.1.4 | - | -
rxn02774: S-Adenosyl-L-methionine:uroporphyrin-III C-methyltransferase | NADH + H+ + Sirohydrochlorin -> NAD + Precorrin 2 | cytosol | 1.3.1.76, 2.1.1.107 | - | -
rxn00056: Fe(II):oxygen oxidoreductase | O2 + 4 H+ + 4 Fe2+ -> 2 H2O + 4 fe3 | cytosol | 1.16.3.1 | - | -
rxn02897: Nicotinate-nucleotide:dimethylbenzimidazole | Nicotinate ribonucleotide + Dimethylbenzimidazole <-> H+ + Niacin + alpha-Ribazole 5'-phosphate | cytosol | 2.4.2.21 | - | -
rxn03150: alpha-ribazole 5-phosphate phosphatase | H2O + alpha-Ribazole 5'-phosphate -> Phosphate + H+ + alpha-Ribazole | cytosol | 3.1.3.73 | - | -
rxn03538: Adenosylcobalamin 5'-phosphate synthase | alpha-Ribazole + Adenosylcobinamide-GDP <-> GMP + Calomide | cytosol | 2.7.8.26 | - | -
rxn08194: cob(I)alamin adenosyltransferase | ATP + Cbl <-> Calomide + Triphosphate | cytosol | 2.5.1.17 | - | -
rxn03535: ATP:cob(I)yrinic acid-a,c-diamide Cobeta-adenosyltransferase | Triphosphate + Adenosyl cobyrinate diamide -> ATP + Cob(I)yrinate diamide | cytosol | 2.5.1.17 | - | -
rxn05029: ATP:cobinamide Cobeta-adenosyltransferase | Triphosphate + Adenosyl cobinamide -> ATP + Cobinamide | cytosol | 2.5.1.17 | - | -
rxn03492: precorrin-6Y:NADP+ oxidoreductase | NADP + Precorrin 6B <-> NADPH + H+ + Precorrin 6A | cytosol | 1.3.1.54 | - | -
rxn03540: adenosylcobyric acid synthase (glutamine-hydrolysing) | 4 H2O + 4 ATP + 4 L-Glutamine + Adenosyl cobyrinate diamide <-> 4 ADP + 4 Phosphate + 4 L-Glutamate + 4 H+ + Adenosylcobyric acid | cytosol | 6.3.5.10 | - | -
rxn06887 | 2 H2O + 2 ATP + 2 L-Glutamine + Hydrogenobyrinate <-> 2 ADP + 2 Phosphate + 2 L-Glutamate + 2 H+ + Hydrogenobyrinate diamide | cytosol | 6.3.5.9 | - | -
rxn06937: L-Glutamate:tRNA(Glu) ligase (AMP-forming) | ATP + L-Glutamate + H+ + tRNA-Glu -> PPi + AMP + L-Glutamyl-tRNA-Glu | cytosol | 6.1.1.17, 6.1.1.24 | - | -
rxn06979 | 2 H2O + 2 ATP + 2 L-Glutamine + Cobyrinate <-> 2 ADP + 2 Phosphate + 2 L-Glutamate + 2 H+ + Cob(II)yrinate diamide | cytosol | 6.3.1.- | - | -
rxn10476: cobaltochelatase | H2O + ATP + Co2+ + Hydrogenobyrinate diamide <-> ADP + Phosphate + 2 H+ + Cob(II)yrinate diamide | cytosol | 6.6.1.2 | - | -
rxn04384: adenosylcobyric acid:(R)-1-aminopropan-2-yl phosphate ligase | ATP + (R)-1-Aminopropan-2-yl phosphate + Adenosylcobyric acid <-> ADP + Phosphate + 2 H+ + Adenosyl cobinamide phosphate | cytosol | 6.3.1.10 | - | -
rxn03536: Adenosyl cobinamide kinase | ADP + H+ + Adenosyl cobinamide phosphate -> ATP + Adenosyl cobinamide | cytosol | 2.7.1.156 | - | -
rxn05054: adenosylcobyric acid:(R)-1-aminopropan-2-ol ligase (ADP-forming) | ADP + Phosphate + H+ + Adenosyl cobinamide -> ATP + 1-Aminopropan-2-ol + Adenosylcobyric acid | cytosol | 6.3.1.10 | - | -
rxn03537: Adenosyl cobinamide phosphate guanyltransferase | GTP + H+ + Adenosyl cobinamide phosphate <-> PPi + Adenosylcobinamide-GDP | cytosol | 2.7.7.62 | - | -
rxn04413 | GDP + H+ + Adenosyl cobinamide phosphate -> GTP + Adenosyl cobinamide | cytosol | 2.7.1.156 | - | -
rxn04045: sirohydrochlorin cobalt-lyase | Cobalt-precorrin 2 -> 2 H+ + Co2+ + Sirohydrochlorin | cytosol | 4.99.1.3 | - | -
rxn04050: precorrin-6A reductase | NADPH + H+ + Cobalt-precorrin 6 <-> NADP + Cobalt-precorrin 6B | cytosol | 1.3.1.54 | - | -
rxn04385: L-threonine-O-3-phosphate carboxy-lyase | H+ + L-Threonine phosphate -> CO2 + (R)-1-Aminopropan-2-yl phosphate | cytosol | 4.1.1.81 | - | -